Valine, leucine and isoleucine degradation - Rheinheimera sp. F8
KEGG pathway rhei00280
Organism: Rheinheimera sp. F8 (Prokaryotes > Bacteria > other Gammaproteobacteria > Rheinheimera)
Genes are placed on KEGG's reference pathway by orthology. The organism may not use every step.
Class: Metabolism > Amino acid metabolism

[Leucine degradation, leucine => acetoacetate + acetyl-CoA (module M00036, complete in this genome)]
Step 1: L-Leucine <=> 4-Methyl-2-oxopentanoate. L-Leucine + 2-Oxoglutarate <=> 4-Methyl-2-oxopentanoate + L-Glutamate (R01090, EC 2.6.1.42). Catalysed by branched-chain amino acid aminotransferase: ATY27_03535.
Step 2: 4-Methyl-2-oxopentanoate + Enzyme N6-(lipoyl)lysine => [Dihydrolipoyllysine-residue (2-methylpropanoyl)transferase] S-(3-methylbutanoyl)dihydrolipoyllysine. 4-Methyl-2-oxopentanoate + Thiamin diphosphate <=> 3-Methyl-1-hydroxybutyl-ThPP + CO2 (R07601, EC 1.2.4.4). Catalysed by 2-oxoisovalerate dehydrogenase E1 component subunit alpha: ATY27_15285; 2-oxoisovalerate dehydrogenase E1 component subunit beta: ATY27_15280. Then: 3-Methyl-1-hydroxybutyl-ThPP + Enzyme N6-(lipoyl)lysine <=> [Dihydrolipoyllysine-residue (2-methylpropanoyl)transferase] S-(3-methylbutanoyl)dihydrolipoyllysine + Thiamin diphosphate (R07602, EC 1.2.4.4). Catalysed by 2-oxoisovalerate dehydrogenase E1 component subunit alpha: ATY27_15285; 2-oxoisovalerate dehydrogenase E1 component subunit beta: ATY27_15280.
Step 3: [Dihydrolipoyllysine-residue (2-methylpropanoyl)transferase] S-(3-methylbutanoyl)dihydrolipoyllysine => 3-Methylbutanoyl-CoA + Enzyme N6-(dihydrolipoyl)lysine. 3-Methylbutanoyl-CoA + Enzyme N6-(dihydrolipoyl)lysine <=> CoA + [Dihydrolipoyllysine-residue (2-methylpropanoyl)transferase] S-(3-methylbutanoyl)dihydrolipoyllysine (R04097, EC 2.3.1.168). Catalysed by 2-oxoisovalerate dehydrogenase E2 component (dihydrolipoyl transacylase): ATY27_15275.
Step 4: Enzyme N6-(dihydrolipoyl)lysine => Enzyme N6-(lipoyl)lysine. Enzyme N6-(dihydrolipoyl)lysine + NAD+ <=> Enzyme N6-(lipoyl)lysine + NADH + H+ (R07618, EC 1.8.1.4). Catalysed by dihydrolipoyl dehydrogenase: ATY27_09155.
Step 5: From the product of step 3: 3-Methylbutanoyl-CoA => 3-Methylcrotonyl-CoA. 3-Methylbutanoyl-CoA + FAD <=> 3-Methylcrotonyl-CoA + FADH2 (R04095, EC 1.3.8.4). Catalysed by isovaleryl-CoA dehydrogenase: ATY27_14070.
Step 6: 3-Methylcrotonyl-CoA => 3-Methylglutaconyl-CoA. ATP + 3-Methylcrotonyl-CoA + HCO3- <=> ADP + Orthophosphate + 3-Methylglutaconyl-CoA (R04138, EC 6.4.1.4). Catalysed by 3-methylcrotonyl-CoA carboxylase alpha subunit: ATY27_14055; 3-methylcrotonyl-CoA carboxylase beta subunit: ATY27_14065.
Step 7: 3-Methylglutaconyl-CoA <=> (S)-3-Hydroxy-3-methylglutaryl-CoA. (S)-3-Hydroxy-3-methylglutaryl-CoA <=> 3-Methylglutaconyl-CoA + H2O (R02085, EC 4.2.1.18). Catalysed by methylglutaconyl-CoA hydratase: ATY27_14060.
Step 8: (S)-3-Hydroxy-3-methylglutaryl-CoA => Acetoacetate. (S)-3-Hydroxy-3-methylglutaryl-CoA <=> Acetyl-CoA + Acetoacetate (R01360, EC 4.1.3.4). Catalysed by hydroxymethylglutaryl-CoA lyase: ATY27_14050.

[Further reactions]
3-Methyl-2-oxobutanoic acid + Thiamin diphosphate => 2-Methyl-1-hydroxypropyl-ThPP. 3-Methyl-2-oxobutanoic acid + Thiamin diphosphate <=> 2-Methyl-1-hydroxypropyl-ThPP + CO2 (R07599, EC 1.2.4.4). Catalysed by 2-oxoisovalerate dehydrogenase E1 component subunit alpha: ATY27_15285; 2-oxoisovalerate dehydrogenase E1 component subunit beta: ATY27_15280.
2-Methyl-1-hydroxypropyl-ThPP + Enzyme N6-(lipoyl)lysine <=> [Dihydrolipoyllysine-residue (2-methylpropanoyl)transferase] S-(2-methylpropanoyl)dihydrolipoyllysine + Thiamin diphosphate (R07600, EC 1.2.4.4). Catalysed by 2-oxoisovalerate dehydrogenase E1 component subunit alpha: ATY27_15285; 2-oxoisovalerate dehydrogenase E1 component subunit beta: ATY27_15280.
(S)-3-Methyl-2-oxopentanoic acid + Thiamin diphosphate => 2-Methyl-1-hydroxybutyl-ThPP. (S)-3-Methyl-2-oxopentanoic acid + Thiamin diphosphate <=> 2-Methyl-1-hydroxybutyl-ThPP + CO2 (R07603, EC 1.2.4.4). Catalysed by 2-oxoisovalerate dehydrogenase E1 component subunit alpha: ATY27_15285; 2-oxoisovalerate dehydrogenase E1 component subunit beta: ATY27_15280.
Enzyme N6-(lipoyl)lysine + 2-Methyl-1-hydroxybutyl-ThPP => [Dihydrolipoyllysine-residue (2-methylpropanoyl)transferase] S-(2-methylbutanoyl)dihydrolipoyllysine + Thiamin diphosphate. 2-Methyl-1-hydroxybutyl-ThPP + Enzyme N6-(lipoyl)lysine <=> [Dihydrolipoyllysine-residue (2-methylpropanoyl)transferase] S-(2-methylbutanoyl)dihydrolipoyllysine + Thiamin diphosphate (R07604, EC 1.2.4.4). Catalysed by 2-oxoisovalerate dehydrogenase E1 component subunit alpha: ATY27_15285; 2-oxoisovalerate dehydrogenase E1 component subunit beta: ATY27_15280.
[Dihydrolipoyllysine-residue (2-methylpropanoyl)transferase] S-(2-methylbutanoyl)dihydrolipoyllysine => (S)-2-Methylbutanoyl-CoA + Enzyme N6-(dihydrolipoyl)lysine. (S)-2-Methylbutanoyl-CoA + Enzyme N6-(dihydrolipoyl)lysine <=> CoA + [Dihydrolipoyllysine-residue (2-methylpropanoyl)transferase] S-(2-methylbutanoyl)dihydrolipoyllysine (R03174, EC 2.3.1.168). Catalysed by 2-oxoisovalerate dehydrogenase E2 component (dihydrolipoyl transacylase): ATY27_15275.
2-Methylbut-2-enoyl-CoA => (2S,3S)-3-Hydroxy-2-methylbutanoyl-CoA. (2S,3S)-3-Hydroxy-2-methylbutanoyl-CoA <=> 2-Methylbut-2-enoyl-CoA + H2O (R04204, EC 4.2.1.17). Catalysed by 3-hydroxyacyl-CoA dehydrogenase / enoyl-CoA hydratase / 3-hydroxybutyryl-CoA epimerase: fadJ (ATY27_03805), fadJ (ATY27_13135); 3-hydroxyacyl-CoA dehydrogenase / enoyl-CoA hydratase / 3-hydroxybutyryl-CoA epimerase / enoyl-CoA isomerase: fadB (ATY27_02080).
(2S,3S)-3-Hydroxy-2-methylbutanoyl-CoA <=> 2-Methylacetoacetyl-CoA. (2S,3S)-3-Hydroxy-2-methylbutanoyl-CoA + NAD+ <=> 2-Methylacetoacetyl-CoA + NADH + H+ (R04203, EC 1.1.1.35). Catalysed by 3-hydroxyacyl-CoA dehydrogenase / enoyl-CoA hydratase / 3-hydroxybutyryl-CoA epimerase: fadJ; 3-hydroxyacyl-CoA dehydrogenase / enoyl-CoA hydratase / 3-hydroxybutyryl-CoA epimerase / enoyl-CoA isomerase: fadB.
2-Methylacetoacetyl-CoA => Propanoyl-CoA + Acetyl-CoA. Propanoyl-CoA + Acetyl-CoA <=> CoA + 2-Methylacetoacetyl-CoA (R00927, EC 2.3.1.16). Catalysed by acetyl-CoA acyltransferase: fadA (ATY27_02085), ATY27_03810, ATY27_13130.
Acetyl-CoA <=> Acetoacetyl-CoA. 2 Acetyl-CoA <=> CoA + Acetoacetyl-CoA (R00238, EC 2.3.1.16, 2.3.1.9). Catalysed by acetyl-CoA C-acetyltransferase: ATY27_13585, ATY27_14080; acetyl-CoA acyltransferase: fadA, ATY27_03810, ATY27_13130.
[Dihydrolipoyllysine-residue (2-methylpropanoyl)transferase] S-(2-methylpropanoyl)dihydrolipoyllysine => 2-Methylpropanoyl-CoA + Enzyme N6-(dihydrolipoyl)lysine. 2-Methylpropanoyl-CoA + Enzyme N6-(dihydrolipoyl)lysine <=> CoA + [Dihydrolipoyllysine-residue (2-methylpropanoyl)transferase] S-(2-methylpropanoyl)dihydrolipoyllysine (R02662, EC 2.3.1.168). Catalysed by 2-oxoisovalerate dehydrogenase E2 component (dihydrolipoyl transacylase): ATY27_15275.
2-Methylprop-2-enoyl-CoA => (S)-3-Hydroxyisobutyryl-CoA. 2-Methylprop-2-enoyl-CoA + H2O <=> (S)-3-Hydroxyisobutyryl-CoA (R04224, EC 4.2.1.17). Catalysed by 3-hydroxyacyl-CoA dehydrogenase / enoyl-CoA hydratase / 3-hydroxybutyryl-CoA epimerase: fadJ; 3-hydroxyacyl-CoA dehydrogenase / enoyl-CoA hydratase / 3-hydroxybutyryl-CoA epimerase / enoyl-CoA isomerase: fadB.
(S)-3-Hydroxyisobutyrate <=> (S)-Methylmalonate semialdehyde. (S)-3-Hydroxyisobutyrate + NAD+ <=> (S)-Methylmalonate semialdehyde + NADH + H+ (R05066, EC 1.1.1.31). Catalysed by 3-hydroxyisobutyrate dehydrogenase: ATY27_14105.
3-Methylcrotonyl-CoA <=> 3-Hydroxyisovaleryl-CoA. 3-Hydroxyisovaleryl-CoA <=> 3-Methylcrotonyl-CoA + H2O (R04137, EC 4.2.1.17). Catalysed by 3-hydroxyacyl-CoA dehydrogenase / enoyl-CoA hydratase / 3-hydroxybutyryl-CoA epimerase: fadJ; 3-hydroxyacyl-CoA dehydrogenase / enoyl-CoA hydratase / 3-hydroxybutyryl-CoA epimerase / enoyl-CoA isomerase: fadB.
Acetoacetate <=> Acetoacetyl-CoA. Succinyl-CoA + Acetoacetate <=> Succinate + Acetoacetyl-CoA (R00410, EC 2.8.3.5). Catalysed by 3-oxoacid CoA-transferase subunit A: ATY27_14045; 3-oxoacid CoA-transferase subunit B: ATY27_14040.
L-Valine <=> 3-Methyl-2-oxobutanoic acid. L-Valine + 2-Oxoglutarate <=> 3-Methyl-2-oxobutanoic acid + L-Glutamate (R01214, EC 2.6.1.42). Catalysed by branched-chain amino acid aminotransferase: ATY27_03535.
2-Methyl-3-oxopropanoate => Propanoyl-CoA. 2-Methyl-3-oxopropanoate + CoA + NAD+ <=> Propanoyl-CoA + CO2 + NADH + H+ (R00922, EC 1.2.1.27). Catalysed by malonate-semialdehyde dehydrogenase (acetylating) / methylmalonate-semialdehyde dehydrogenase: ATY27_14085.
L-Isoleucine <=> (S)-3-Methyl-2-oxopentanoic acid. L-Isoleucine + 2-Oxoglutarate <=> (S)-3-Methyl-2-oxopentanoic acid + L-Glutamate (R02199, EC 2.6.1.42). Catalysed by branched-chain amino acid aminotransferase: ATY27_03535.

[Modules complete in this genome]
Leucine degradation, leucine => acetoacetate + acetyl-CoA (M00036)
